Thiamine metabolism in Lactobacillus jensenii SJ 7A US
Subsystem of AGORA2 Lactobacillus jensenii SJ 7A US, a genome-scale metabolic model of Lactobacillus jensenii SJ 7A US, version 2.01. It holds 8 reactions and 14 genes.
Reactions are grouped by the subsystem they have in other AGORA2 strains.

1. tRNA uracil 4-sulfurtransferase
   Adenylyl-[ThiS protein] + S-sulfanylcysteine-[IscS protein] + NADPH ⇌ AMP + HS-[IscS protein] + NADP+ + Thiocarboxy-[ThiS protein]  (cytoplasm)
   Genes: 575607.3.643_15.peg

2. thiazole phosphate synthesis
   ATP + L-cysteine + 1-deoxy-D-xylulose 5-phosphate + L-tyrosine → 4-Hydroxy-benzyl alcohol + 4-Methyl-5-(2-phosphoethyl)-thiazole + L-alanine + AMP + CO2 + H2O + H+ + Diphosphate  (cytoplasm)
   Genes: unknown genes and (BUE77_RS05955 or HMPREF0527_RS03710 or HMPREF0527_RS03560 or BUE77_RS05800 or BUE77_RS03555) and unknown genes

3. Thiamin Pyrophosphokinase (Ec 2.7.6.2)
   ATP + Thiamin → AMP + H+ + Thiamine diphosphate  (cytoplasm)
   Genes: HMPREF0527_RS00550

4. Thiamin Pyrophosphatase, EC 3.6.1.-, 3.6.1.15
   H2O + Thiamine diphosphate → H+ + phosphate + Thiamin monophosphate  (cytoplasm)
   Genes: BUE77_RS06975

5. thiamine-phosphate kinase, EC 2.7.4.16
   ATP + Thiamin monophosphate → ADP + Thiamine diphosphate  (cytoplasm)
   Genes: WP_006588577.1 or HMPREF0527_RS02555

6. thiaminase, EC 3.5.99.2
   H2O + Thiamin → 4-Amino-5-hydroxymethyl-2-methylpyrimidine + 4-Methyl-5-(2-hydroxyethyl)-thiazole + H+  (cytoplasm)
   Genes: HMPREF0527_RS06395 or nagB

7. hydroxymethylpyrimidine kinase (ATP), EC 2.7.1.49
   4-Amino-5-hydroxymethyl-2-methylpyrimidine + ATP → 4-Amino-2-methyl-5-phosphomethylpyrimidine + ADP + H+  (cytoplasm)
   Genes: HMPREF0527_RS06760

8. phosphomethylpyrimidine kinase, EC 2.7.4.7
   4-Amino-2-methyl-5-phosphomethylpyrimidine + ATP → 2-Methyl-4-amino-5-hydroxymethylpyrimidine diphosphate + ADP  (cytoplasm)
   Genes: 575607.3.1352_18.peg

Genes: HMPREF0527_RS06760, 575607.3.1352_18.peg, BUE77_RS06975, 575607.3.643_15.peg, BUE77_RS05955, HMPREF0527_RS03710, HMPREF0527_RS03560, BUE77_RS05800, BUE77_RS03555, HMPREF0527_RS00550, HMPREF0527_RS06395, nagB, WP_006588577.1, HMPREF0527_RS02555